L-isoleucine biosynthesis V in an organism or community that the file does not name
Subsystem of miBC2022_Anaerocaecibacter_muris_CLA_AA_M11-draft (thh32/MiMiC2), a genome-scale metabolic model of an organism or community that the file does not name. It holds 3 reactions and 1 gene.

reaction | equation | compartment | EC | gene rule | PMID
L-Leucine:2-oxoglutarate aminotransferase | 2-Oxoglutarate + L-Leucine ⇌ L-Glutamate + 4MOP | cytosol | 2.6.1.42 | NODE_8_length_73368_cov_449.581640_57733_56696 | -
L-Valine:2-oxoglutarate aminotransferase | 2-Oxoglutarate + L-Valine ⇌ L-Glutamate + 3-Methyl-2-oxobutanoate | cytosol | 2.6.1.42 | NODE_8_length_73368_cov_449.581640_57733_56696 | -
L-Isoleucine:2-oxoglutarate aminotransferase | 2-Oxoglutarate + L-Isoleucine ⇌ L-Glutamate + 3MOP | cytosol | 2.6.1.42 | NODE_8_length_73368_cov_449.581640_57733_56696 | -